Nucleotide Metabolism in an organism or community that the file does not name
Subsystem of SRR9220099.asm1 (Gibbons-Lab/2021_microbiome_course_data), a genome-scale metabolic model of an organism or community that the file does not name. It holds 47 reactions and 19 genes.
The model file names no subsystems; reactions are grouped by the subsystem or pathway that their identifiers have in BiGG, VMH, KEGG or MetaCyc, so a group may be only a fragment of its pathway.

1. Adenylate kinase (Inorganic triphosphate) (ADK2), EC 2.7.4.3
   AMP + Inorganic triphosphate ⇌ ADP + Diphosphate  (cytosol)
   Genes: k141_62_24

2. Adenylate kinase (Inorganic triphosphate) (ADK2_1)
   AMP + Inorganic triphosphate ⇌ ADP + Diphosphate  (cytosol)
   Genes: k141_62_24

3. NCAIR synthetase and NCAIR mutase (AIRC4)
   5-amino-1-(5-phospho-D-ribosyl)imidazole + ATP + Bicarbonate → 5-amino-1-(5-phospho-D-ribosyl)imidazole-4-carboxylate + ADP + H+ + Phosphate  (cytosol)
   Genes: k141_22_24 and k141_22_25

4. ATP pyridoxal 5'-phosphotransferase (ATPX5P)
   ATP + Pyridoxamine → ADP + Pyridoxamine 5'-phosphate + H+  (cytosol)
   Genes: k141_195_58

5. Carbamate kinase (CBMKr2)
   ATP + CO2 + Ammonium → ADP + Carbamoyl phosphate + 2 H+  (cytosol)
   Genes: k141_79_11

6. Aspartate carbamoyltransferase (ASPCT_2)
   L-Aspartate + Carbamoyl phosphate → N-Carbamoyl-L-aspartate + H+ + Phosphate  (cytosol)
   Genes: k141_98_26

7. DTTP cytidine 5'-phosphotransferase (CDDTPP)
   Cytidine + DTTP ⇌ CMP + DTDP + H+  (cytosol)
   Genes: k141_195_26

8. CTP synthase  NH3 (CTPS1), EC 6.3.4.2
   ATP + Ammonium + UTP → ADP + CTP + 2 H+ + Phosphate  (cytosol)
   Genes: k141_223_72

9. Cytidine kinase (ATP) (CYTDK1_1)
   ATP + Cytidine → ADP + CMP + H+  (cytosol)
   Genes: k141_195_26

10. Cytidine kinase (GTP) (CYTDK2_1)
   Cytidine + GTP → CMP + GDP + H+  (cytosol)
   Genes: k141_195_26

11. Cytidylate kinase (dCMP,dGTP) (CYTK11_1)
   Cytidine + DGTP ⇌ CMP + DGDP + H+  (cytosol)
   Genes: k141_195_26

12. DATP cytidine 5'-phosphotransferase (DACTPP)
   Cytidine + DATP → CMP + DADP + H+  (cytosol)
   Genes: k141_195_26

13. DATP uridine 5'-phosphotransferase (DAUPP)
   DATP + Uridine → DADP + UMP + H+  (cytosol)
   Genes: k141_195_26

14. DCTP cytidine 5'-phosphotransferase (DCPP)
   Cytidine + DCTP → CMP + DCDP + H+  (cytosol)
   Genes: k141_195_26

15. DGTP uridine 5'-phosphotransferase (DGUPP)
   DGTP + Uridine → DGDP + UMP + H+  (cytosol)
   Genes: k141_195_26

16. Dihydoorotic acid dehydrogenase NAD (DHORD6)
   (S)-Dihydroorotate + NAD+ → H+ + NADH + Orotate  (cytosol)
   Genes: k141_48_128

17. Deoxyribokinase (DRBK_1)
   ATP + Deoxyribose → 2-Deoxy-D-ribose 5-phosphate + ADP + H+  (cytosol)
   Genes: k141_63_6

18. DTTP uridine 5'-phosphotransferase (DTUPP)
   DTTP + Uridine → DTDP + UMP + H+  (cytosol)
   Genes: k141_195_26

19. DUTP cytidine 5'-phosphotransferase (DUCYTP)
   Cytidine + DUTP → CMP + DUDP + H+  (cytosol)
   Genes: k141_195_26

20. DUTP diphosphatase (DUTPDP_1)
   DUTP + H2O → DUMP + Diphosphate + H+  (cytosol)
   Genes: k141_97_46

21. 5'-nucleotidase (dUMP) (NTD1_1)
   DUMP + H2O → Deoxyuridine + Phosphate  (cytosol)
   Genes: k141_62_18

22. Deoxyuridine phosphorylase (DURIPP_1)
   Deoxyuridine + Phosphate ⇌ 2-Deoxy-D-ribose 1-phosphate + Uracil  (cytosol)
   Genes: k141_174_47 or k141_174_49

23. Purine-nucleoside phosphorylase (Deoxyadenosine) (PUNP2_1)
   Deoxyadenosine + Phosphate ⇌ 2-Deoxy-D-ribose 1-phosphate + Adenine  (cytosol)
   Genes: k141_174_49

24. Purine-nucleoside phosphorylase (Deoxyguanosine) (PUNP4_1)
   Deoxyguanosine + Phosphate ⇌ 2-Deoxy-D-ribose 1-phosphate + Guanine  (cytosol)
   Genes: k141_174_49

25. Purine-nucleoside phosphorylase (Deoxyinosine) (PUNP6_1)
   Deoxyinosine + Phosphate ⇌ 2-Deoxy-D-ribose 1-phosphate + Hypoxanthine  (cytosol)
   Genes: k141_174_49

26. Purine-nucleoside phosphorylase (Inosine) (PUNP5_1)
   Inosine + Phosphate ⇌ Hypoxanthine + Alpha-D-Ribose 1-phosphate  (cytosol)
   Genes: k141_174_49

27. Purine-nucleoside phosphorylase (Adenosine) (PUNP1_1)
   Adenosine + Phosphate ⇌ Adenine + Alpha-D-Ribose 1-phosphate  (cytosol)
   Genes: k141_174_49

28. Purine-nucleoside phosphorylase (Xanthosine) (PUNP7_1)
   Phosphate + Xanthosine ⇌ Alpha-D-Ribose 1-phosphate + Xanthine  (cytosol)
   Genes: k141_174_49

29. Pyrimidine-nucleoside phosphorylase (cytosine) (PYNP1_1)
   Cytidine + Phosphate ⇌ Cytosine + Alpha-D-Ribose 1-phosphate  (cytosol)
   Genes: k141_174_47

30. DUTP uridine 5'-phosphotransferase (DUUPP)
   DUTP + Uridine → DUDP + UMP + H+  (cytosol)
   Genes: k141_195_26

31. Glutamyl-tRNA synthetase (GLUTRS_3)
   ATP + L-Glutamate + TRNA (Glu) → AMP + L-Glutamyl-tRNA(Glu) + Diphosphate  (cytosol)
   Genes: k141_66_4

32. 5-Methylcytosine aminohydrolase (MCSNAH), EC 3.5.4.1
   5-Methylcytosine + H2O + H+ → Ammonium + Thymine  (cytosol)
   Genes: k141_194_11 or k141_62_151

33. Nucleoside triphosphate pyrophosphorylase (ditp) (NTPP10_1)
   DITP(4-) + H2O → DIMP C10H12N4O7P + Diphosphate + H+  (cytosol)
   Genes: k141_79_103

34. Nucleoside triphosphate pyrophosphorylase (xtp) (NTPP11_1)
   H2O + XTP → Diphosphate + Xanthosine 5'-phosphate + H+  (cytosol)
   Genes: k141_79_103

35. Nucleoside triphosphate pyrophosphorylase (dgtp) (NTPP1_1)
   DGTP + H2O → DGMP + Diphosphate + H+  (cytosol)
   Genes: k141_79_103

36. Nucleoside triphosphate pyrophosphorylase (gtp) (NTPP2_1)
   GTP + H2O → GMP + Diphosphate + H+  (cytosol)
   Genes: k141_79_103

37. Nucleoside triphosphate pyrophosphorylase (utp) (NTPP8_1)
   H2O + UTP → Diphosphate + UMP + H+  (cytosol)
   Genes: k141_79_103

38. Nucleoside triphosphate pyrophosphorylase (itp) (NTPP9_1)
   H2O + ITP → IMP + Diphosphate + H+  (cytosol)
   Genes: k141_79_103

39. Purine-nucleoside phosphorylase (Guanosine) (PUNP3_1)
   Guanosine + Phosphate → Guanine + Alpha-D-Ribose 1-phosphate  (cytosol)
   Genes: k141_174_49

40. Pyrimidine-nucleoside phosphorylase (uracil) (PYNP2r_1)
   Phosphate + Uridine → Alpha-D-Ribose 1-phosphate + Uracil  (cytosol)
   Genes: k141_174_47

41. UTP cytidine 5'-phosphotransferase (UCPP)
   Cytidine + UTP → CMP + UDP + H+  (cytosol)
   Genes: k141_195_26

42. DCTP uridine 5'-phosphotransferase (UDCTPP)
   DCTP + Uridine → DCDP + UMP + H+  (cytosol)
   Genes: k141_195_26

43. UTP uridine 5'-phosphotransferase (UDUPP)
   Uridine + UTP → UDP + UMP + H+  (cytosol)
   Genes: k141_195_26

44. Uridine kinase (ATP:Uridine) (URIK1_1)
   ATP + Uridine → ADP + UMP + H+  (cytosol)
   Genes: k141_195_26

45. Uridine kinase (GTP:Uridine) (URIK2_1)
   GTP + Uridine → GDP + UMP + H+  (cytosol)
   Genes: k141_195_26

46. Uridine kinase (ITP:Uridine) (URIK3_1)
   ITP + Uridine → IDP + UMP + H+  (cytosol)
   Genes: k141_195_26

47. ITP cytidine 5'-phosphotransferase (UUPP)
   Cytidine + ITP → CMP + IDP + H+  (cytosol)
   Genes: k141_48_93